# Flagellar assembly - Acinetobacter baumannii D1279779
KEGG pathway abad02040
Organism: Acinetobacter baumannii D1279779 (Prokaryotes > Bacteria > other Gammaproteobacteria > Acinetobacter)
Genes are placed on KEGG's reference pathway by orthology. The organism may not use every step.
Class: Cellular Processes > Cell motility

## Genes
* rpoD (ABD1_26640): RNA polymerase primary sigma factor [K03086]
* rpoN (ABD1_06300): RNA polymerase sigma-54 factor [K03092]
